Energy Production and Conversion in an organism or community that the file does not name
Subsystem of SRR9206317.asm1 (Gibbons-Lab/2021_microbiome_course_data), a genome-scale metabolic model of an organism or community that the file does not name. It holds 3 reactions and 3 genes.
The model file names no subsystems; reactions are grouped by the subsystem or pathway that their identifiers have in BiGG, VMH, KEGG or MetaCyc, so a group may be only a fragment of its pathway.

1. Acetyl-CoA synthetase (ACS_1)
   Acetate + ATP + CoA => Acetyl-CoA + AMP + Diphosphate  (cytosol)
   Genes: k141_0_140

2. Phosphofructokinase (s7p) (PFK_4)
   ATP + Sedoheptulose 7-phosphate => ADP + Sedoheptulose 1,7-bisphosphate + H+  (cytosol)
   Genes: k141_0_85

3. Succinate dehydrogenase dehydrogenase (menaquinone 8 as acceptor) (SUCD2)
   FAD + 2 H+ + Menaquinone 7 + Succinate => FADH2 + Fumarate + Menaquinol 7  (cytosol)
   Genes: k141_0_72